One subsystem of Lactobacillus_acidophilus_NCFM_SEED_model (Waschina/gapseqEval), a genome-scale metabolic model of Lactobacillus acidophilus NCFM: 6 reactions and 10 genes.
The model file names no subsystems; reactions are grouped by the subsystem or pathway that their identifiers have in BiGG, VMH, KEGG or MetaCyc, so a group may be only a fragment of its pathway.

- Pyruvate + D-methylmalonyl-CoA ⇌ Oxaloacetate + Propionyl-CoA in the cytosol_0. (S)-2-Methyl-3-oxopropanoyl-CoA:pyruvate carboxyltransferase (EC 2.1.3.1), encoded by fig|272621.13.peg.1308.
- Pyruvate + Malonyl-CoA ⇌ Acetyl-CoA + Oxaloacetate in the cytosol_0. Malonyl CoA pyruvate carboxytransferase (EC 2.1.3.1), encoded by fig|272621.13.peg.1308.
- Phosphate + Propionyl-CoA ⇌ CoA + Propionyl phosphate in the cytosol_0. propanoyl CoA phosphate propanoyltransferase (EC 2.3.1.-, 2.3.1.222, 2.3.1.8), encoded by fig|272621.13.peg.674.
- ATP + Propionate ⇌ ADP + Propionyl phosphate in the cytosol_0. ATP propanoate phosphotransferase (EC 2.7.2.1, 2.7.2.15), encoded by fig|272621.13.peg.444 or fig|272621.13.peg.1415 or fig|272621.13.peg.705 or fig|272621.13.peg.1780.
- NADP + CoA + 3-Oxopropanoate ⇌ NADPH + H+ + Malonyl-CoA in the cytosol_0. 3 oxopropanoate NADP plus oxidoreductase CoA malonylating (EC 1.2.1.-, 1.2.1.18, 1.2.1.75), encoded by fig|272621.13.peg.819.
- NAD + 2-Hydroxybutyrate ⇌ NADH + H+ + 2-Oxobutyrate in the cytosol_0. 2-Hydroxybutyrate:NAD+ oxidoreductase (EC 1.1.1.27), encoded by fig|272621.13.peg.868 or fig|272621.13.peg.256 or fig|272621.13.peg.1440.

Genes: fig|272621.13.peg.1308, fig|272621.13.peg.819, fig|272621.13.peg.674, fig|272621.13.peg.444, fig|272621.13.peg.1415, fig|272621.13.peg.705, fig|272621.13.peg.1780, fig|272621.13.peg.868, fig|272621.13.peg.256, fig|272621.13.peg.1440

Subsystem: Propanoate metabolism